fatty acid beta-oxidation VI (peroxisome) in Stanieria cyanosphaera
Subsystem of Stanieria-Cyanosphaera (paromita98/RECONSTRUCTION-OF-GENOME-SCALE-METABOLIC-MODEL), a genome-scale metabolic model of Stanieria cyanosphaera. It holds 44 reactions.

reaction | equation | compartment | EC | gene rule | PMID
rxn00598_c0: Succinyl-CoA:acetyl-CoA C-acyltransferase | CoA + 3-Oxoadipyl-CoA => Acetyl-CoA + Succinyl-CoA | cytosol | 2.3.1.9, 2.3.1.16 | - | -
rxn00676_c0: acetyl-CoA:propanoyl-CoA 2-C-acetyltransferase | Acetyl-CoA + Propionyl-CoA <=> CoA + 2-Methylacetoacetyl-CoA | cytosol | 2.3.1.9, 2.3.1.16 | - | -
rxn00874_c0: butanoyl-CoA:acetyl-CoA C-butanoyltransferase | Acetyl-CoA + Butyryl-CoA <=> CoA + 3-Oxohexanoyl-CoA | cytosol | 2.3.1.9, 2.3.1.16 | - | -
rxn03249_c0: (S)-Hydroxyhexanoyl-CoA:NAD+ oxidoreductase | NAD + (S)-Hydroxyhexanoyl-CoA <=> H+ + NADH + 3-Oxohexanoyl-CoA | cytosol | 1.1.1.35 | - | -
rxn02680_c0: Octanoyl-CoA:acetyl-CoA C-acyltransferase | Acetyl-CoA + Octanoyl-CoA <=> CoA + 3-Oxodecanoyl-CoA | cytosol | 2.3.1.9, 2.3.1.16 | - | -
rxn03244_c0: (S)-Hydroxydecanoyl-CoA:NAD+ oxidoreductase | NAD + (S)-Hydroxydecanoyl-CoA <=> H+ + NADH + 3-Oxodecanoyl-CoA | cytosol | 1.1.1.35 | - | -
rxn02804_c0: myristoyl-CoA:acetylCoA C-myristoyltransferase | Acetyl-CoA + Myristoyl-CoA <=> CoA + 3-Oxopalmitoyl-CoA | cytosol | 2.3.1.9, 2.3.1.16 | - | -
rxn03239_c0: (S)-3-Hydroxyhexadecanoyl-CoA:NAD+ oxidoreductase | NAD + (S)-3-Hydroxyhexadecanoyl-CoA <=> H+ + NADH + 3-Oxopalmitoyl-CoA | cytosol | 1.1.1.35 | - | -
rxn03243_c0: Decanoyl-CoA:acetyl-CoA C-acyltransferase | Acetyl-CoA + Decanoyl-CoA <=> CoA + 3-Oxododecanoyl-CoA | cytosol | 2.3.1.9, 2.3.1.16 | - | -
rxn03242_c0: (S)-3-Hydroxydodecanoyl-CoA:NAD+ oxidoreductase | NAD + (S)-3-Hydroxydodecanoyl-CoA <=> H+ + NADH + 3-Oxododecanoyl-CoA | cytosol | 1.1.1.35 | - | -
rxn03248_c0: Hexanoyl-CoA:acetyl-CoA C-acyltransferase | Acetyl-CoA + Hexanoyl-CoA <=> CoA + 3-Oxooctanoyl-CoA | cytosol | 2.3.1.9, 2.3.1.16 | - | -
rxn03246_c0: (S)-Hydroxyoctanoyl-CoA:NAD+ oxidoreductase | NAD + (S)-Hydroxyoctanoyl-CoA <=> H+ + NADH + 3-Oxooctanoyl-CoA | cytosol | 1.1.1.35 | - | -
rxn03796_c0: rxn03796 | CoA + Benzoyl acetyl-CoA <=> H+ + Acetyl-CoA + Benzoyl-CoA | cytosol | 2.3.1.9, 2.3.1.16 | - | -
rxn05831_c0: Acyl-CoA:acetyl-CoA C-acyltransferase | Acetyl-CoA + Acyl-CoA <=> CoA + 3-Oxoacyl-CoA | cytosol | 2.3.1.9, 2.3.1.16 | - | -
rxn06037_c0: (3S)-3-Hydroxyacyl-CoA:NAD+ oxidoreductase | NAD + (S)-3-Hydroxyacyl-CoA <=> H+ + NADH + 3-Oxoacyl-CoA | cytosol | 1.1.1.35 | - | -
rxn06510_c0: Lauroyl-CoA:acetyl-CoA C-acyltransferase | Acetyl-CoA + Lauroyl-CoA <=> CoA + 3-Oxotetradecanoyl-CoA | cytosol | 2.3.1.9, 2.3.1.16 | - | -
rxn06777_c0: (S)-3-Hydroxytetradecanoyl-CoA:NAD+ oxidoreductase | H+ + NADH + 3-Oxotetradecanoyl-CoA => NAD + (S)-3-Hydroxytetradecanoyl-CoA | cytosol | 1.1.1.35 | - | -
rxn07681_c0: rxn07681 | Acetyl-CoA + OPC6-CoA <=> CoA + 3-Oxo-OPC8-CoA | cytosol | 2.3.1.9, 2.3.1.16 | - | -
rxn07680_c0: rxn07680 | NAD + 3-Hydroxy-OPC8-CoA <=> H+ + NADH + 3-Oxo-OPC8-CoA | cytosol | 1.1.1.35 | - | -
rxn07685_c0: rxn07685 | Acetyl-CoA + OPC4-CoA <=> CoA + 3-Oxo-OPC6-CoA | cytosol | 2.3.1.9, 2.3.1.16 | - | -
rxn07684_c0: rxn07684 | NAD + 3-Hydroxy-OPC6-CoA <=> H+ + NADH + 3-Oxo-OPC6-CoA | cytosol | 1.1.1.35 | - | -
rxn07689_c0: rxn07689 | Acetyl-CoA + (+)-7-Isojasmonic acid CoA <=> CoA + 3-Oxo-OPC4-CoA | cytosol | 2.3.1.9, 2.3.1.16 | - | -
rxn07688_c0: rxn07688 | NAD + 3-Hydroxy-OPC4-CoA <=> H+ + NADH + 3-Oxo-OPC4-CoA | cytosol | 1.1.1.35 | - | -
rxn07727_c0: rxn07727 | Acetyl-CoA + (4Z,7Z,10Z,13Z,16Z,19Z)-Docosahexaenoyl-CoA <=> CoA + (6Z,9Z,12Z,15Z,18Z,21Z)-3-Oxotetracosahexa-6,9,12,15,18,21-enoyl-CoA | cytosol | 2.3.1.9, 2.3.1.16 | - | -
rxn07743_c0: rxn07743 | Acetyl-CoA + (4Z,7Z,10Z,13Z,16Z)-Docosapentaenoyl-CoA <=> CoA + (6Z,9Z,12Z,15Z,18Z)-3-Oxotetracosapenta-6,9,12,15,18-enoyl-CoA | cytosol | 2.3.1.9, 2.3.1.16 | - | -
rxn07880_c0: 7-methyl-3-oxo-6-octenoyl-CoA:acetyl-CoA C-acyltransferase | CoA + 7-Methyl-3-oxo-6-octenoyl-CoA <=> Acetyl-CoA + 5-Methylhex-4-enoyl-CoA | cytosol | 2.3.1.9, 2.3.1.16 | - | -
rxn07884_c0: 3-methylcrotonyl-CoA:acetyl-CoA C-acyltransferase | CoA + 5-Methyl-3-oxo-4-hexenoyl-CoA <=> H+ + Acetyl-CoA + Dimethylacryloyl-CoA | cytosol | 2.3.1.9, 2.3.1.16 | - | -
rxn01451_c0: (S)-3-Hydroxybutanoyl-CoA:NAD+ oxidoreductase | NAD + (S)-3-Hydroxybutyryl-CoA <=> H+ + NADH + Acetoacetyl-CoA | cytosol | 1.1.1.35 | - | -
rxn02181_c0: 3-Hydroxypropionyl-CoA hydro-lyase | 3-Hydroxypropanoyl-CoA <=> H2O + Acrylyl-CoA | cytosol | 4.2.1.116 | - | -
rxn03287_c0: 3alpha,7alpha,24-trihydroxy-5beta-cholestanoyl-CoA:NAD+ oxidoreductase | NAD + 3alpha,7alpha,24-Trihydroxy-5beta-cholestanoyl-CoA <=> H+ + NADH + 3alpha,7alpha-Dihydroxy-5beta-24-oxocholestanoyl-CoA | cytosol | 1.1.1.35 | - | -
rxn03288_c0: acetyl-CoA C-acyltransferase, putative / 3-ketoacyl-CoA thiolase, putative | CoA + 3alpha,7alpha-Dihydroxy-5beta-24-oxocholestanoyl-CoA => Propionyl-CoA + Chenodeoxyglycocholoyl-CoA | cytosol | 2.3.1.9, 2.3.1.16 | - | -
rxn03289_c0: 3alpha,7alpha,12alpha,24-tetrahydroxy-5beta-cholestanoyl-CoA:NAD+ oxidoreductase | NAD + 3alpha,7alpha,12alpha,24-Tetrahydroxy-5beta-cholestanoyl-CoA <=> H+ + NADH + 3alpha,7alpha,12alpha-Trihydroxy-5beta-24-oxocholestanoyl-CoA | cytosol | 1.1.1.35 | - | -
rxn15495_c0: 3alpha,7alpha,12alpha,24-tetrahydroxy-5beta-cholestanoyl-CoA:NAD+ oxidoreductase | NAD + (24R,25R)-3alpha,7alpha,12alpha,24-Tetrahydroxy-5beta-cholestan-26- oyl-CoA <=> H+ + NADH + 3alpha,7alpha,12alpha-Trihydroxy-5beta-24-oxocholestanoyl-CoA | cytosol | 1.1.1.35 | - | -
rxn03860_c0: (3S)-3-Hydroxyacyl-CoA:NAD+ oxidoreductase | NAD + (Hydroxymethylphenyl)succinyl-CoA <=> H+ + NADH + Benzoylsuccinyl-CoA | cytosol | 1.1.1.35 | - | -
rxn04750_c0: (S)-3-hydroxyacyl-CoA:NAD+ oxidoreductase | H+ + NADH + 3-Oxoadipyl-CoA => NAD + (3S)-3-Hydroxyadipyl-CoA | cytosol | 1.1.1.35 | - | -
rxn07883_c0: 3-hydroxy-5-methylhex-4-enoyl-CoA:NAD+ oxidoreductase | NAD + 3-Hydroxy-5-methylhex-4-enoyl-CoA <=> H+ + NADH + 5-Methyl-3-oxo-4-hexenoyl-CoA | cytosol | 1.1.1.35 | - | -
rxn08700_c0: 3-hydroxyacyl-CoA dehydrogenase (3-oxooctadecanoyl-CoA) | NAD + (S)-3-Hydroxyoctadecanoyl-CoA => H+ + NADH + 3-Oxostearoyl-CoA | cytosol | 1.1.1.35 | - | -
rxn08767_c0: 3-ketoacyl-CoA thiolase | CoA + 3-Oxostearoyl-CoA => H+ + Acetyl-CoA + Palmitoyl-CoA | cytosol | 2.3.1.9, 2.3.1.16 | - | -
rxn09476_c0: acyl-CoA oxidase (hexadecanoyl-CoA), peroxisomal | O2 + Palmitoyl-CoA => H2O2 + (2E)-Hexadecenoyl-CoA | cytosol | 1.3.3.6 | - | -
rxn09475_c0: acyl-CoA oxidase (octadecanoyl-CoA), peroxisomal | H+ + O2 + strcoa => H2O2 + (2E)-Octadecenoyl-CoA | cytosol | 1.3.3.6 | - | -
rxn09477_c0: acyl-CoA oxidase | O2 + Myristoyl-CoA => H2O2 + (2E)-Tetradecenoyl-CoA | cytosol | 1.3.3.6 | - | -
rxn09478_c0: acyl-CoA oxidase (dodecanoyl-CoA), peroxisomal | O2 + Lauroyl-CoA => H2O2 + (2E)-Dodecenoyl-CoA | cytosol | 1.3.3.6 | - | -
rxn09479_c0: acyl-CoA oxidase (decanoyl-CoA), peroxisomal | O2 + Decanoyl-CoA => H2O2 + (2E)-Decenoyl-CoA | cytosol | 1.3.3.6 | - | -
rxn15510_c0: 3-Hydroxy-2-methylpropanoate:NAD+ oxidoreductase | NAD + (2R)-3-hydroxy-2-methylpropanoate <=> H+ + NADH + (2S)-2-methyl-3-oxopropanoate | cytosol | 1.1.1.31 | - | -